Lactobacillus taiwanensis strain 107q (Tjmoutinho/Lactobacillus): Reactions with no subsystem (part 1 of 2)
Organism: Lactobacillus taiwanensis
238 reactions and 179 genes.

1. N-Acyl-L-aspartate amidohydrolase (rxn00390_c), EC 3.5.1.15
   H2O + N-Acyl-L-aspartate ⇌ L-Aspartate + Carboxylic acid  (cytosol)
   Genes: 508451_._22_._peg_._2197

2. aminopeptidase (rxn12637_c), EC 3.4.13.18
   H2O + gly-asp-L ⇌ Glycine + L-Aspartate  (cytosol)
   Genes: 508451_._22_._peg_._1830 or 508451_._22_._peg_._325

3. Gly-Phe aminopeptidase (rxn12846_c), EC 3.4.11.2
   H2O + Gly-Phe ⇌ Glycine + L-Phenylalanine  (cytosol)
   Genes: 508451_._22_._peg_._1830 or 508451_._22_._peg_._325

4. aminopeptidase (rxn12641_c), EC 3.4.13.18
   H2O + L-alanylglycine ⇌ Glycine + L-Alanine  (cytosol)
   Genes: 508451_._22_._peg_._1830 or 508451_._22_._peg_._325

5. Gly-Try aminopeptidase (rxn12847_c), EC 3.4.11.2
   H2O + Gly-Tyr ⇌ Glycine + L-Tyrosine  (cytosol)
   Genes: 508451_._22_._peg_._1830 or 508451_._22_._peg_._325

6. aminopeptidase (rxn12646_c), EC 3.4.13.18
   H2O + Gly-Gln ⇌ Glycine + L-Glutamine  (cytosol)
   Genes: 508451_._22_._peg_._1830 or 508451_._22_._peg_._325

7. Gly-Cys aminopeptidase (rxn12844_c), EC 3.4.11.2
   H2O + Gly-Cys ⇌ Glycine + L-Cysteine  (cytosol)
   Genes: 508451_._22_._peg_._1830 or 508451_._22_._peg_._325

8. methionyl aminopeptidase (rxn12634_c)
   H2O + gly-glu-L ⇌ L-Glutamate + Glycine  (cytosol)
   Genes: 508451_._22_._peg_._1830 or 508451_._22_._peg_._325

9. 10-Formyltetrahydrofolate:L-glutamate ligase (ADP-forming) (rxn01210_c), EC 6.3.2.12, 6.3.2.17
   ATP + L-Glutamate + 10-Formyltetrahydrofolate → ADP + Phosphate + H+ + 10-Formyl-THF-L-glutamate  (cytosol)
   Genes: 508451_._22_._peg_._1004 and 508451_._22_._peg_._1004

10. methionyl aminopeptidase (rxn12640_c)
   H2O + ala-L-glu-L ⇌ L-Glutamate + L-Alanine  (cytosol)
   Genes: 508451_._22_._peg_._1830 or 508451_._22_._peg_._325

11. 4-Hydroxy-L-glutamate:2-oxoglutarate aminotransferase (rxn02339_c), EC 2.6.1.23
   2-Oxoglutarate + 4-Hydroxy-L-glutamate ⇌ L-Glutamate + 4-Hydroxy-2-oxoglutarate  (cytosol)
   Genes: 508451_._22_._peg_._1203

12. ATP:L-glutamate 1-phosphotransferase (rxn00181_c), EC 2.7.2.13
   ATP + L-Glutamate + H+ ⇌ ADP + L-Glutamyl 1-phosphate  (cytosol)
   Genes: 508451_._22_._peg_._934

13. GramPositiveBiomass auto biomass (bio1)
   41.2914 ATP + 0.00793966 NAD + 0.00793966 NADP + 0.00793966 CoA + 0.00793966 FAD + 0.00793966 Pyridoxal phosphate + 0.00793966 S-Adenosyl-L-methionine + 0.261005 L-Glutamate + 0.00793966 Heme + 0.00793966 Mn2+ + 0.409331 Glycine + 0.00793966 Zn2+ + 0.267561 L-Alanine + 0.0424026 GTP + 0.323695 L-Lysine + 0.148326 L-Aspartate + 0.00793966 GSH + 0.00793966 Sulfate + 0.193398 L-Arginine + 0.0261242 CTP + 0.261005 L-Glutamine + 0.216753 L-Serine + 0.00793966 TPP + 0.00793966 Cu2+ + 0.113498 L-Methionine + 0.0282247 UTP + 0.00793966 Ca2+ + 0.0544956 L-Tryptophan + 0.176189 L-Phenylalanine + 41.257 H+ + 0.11104 L-Tyrosine + 0.056954 L-Cysteine + 0.00793966 Tetrahydrofolate + 0.00793966 Cl- + 0.34746 L-Leucine + 0.0177125 dATP + 0.00793966 Putrescine + 0.0819482 L-Histidine + 0.161028 L-Proline + 0.148326 L-Asparagine + 0.00793966 Co2+ + 0.307716 L-Valine + 0.186842 L-Threonine + 0.00793966 Calomide + 0.00793966 10-Formyltetrahydrofolate + 0.00793966 K+ + 0.00793966 Riboflavin + 0.00916533 dGTP + 0.00793966 Mg + 0.00793966 Spermidine + 0.270429 L-Isoleucine + 0.00793966 5-Methyltetrahydrofolate + 0.00916533 dCTP + 0.0177125 TTP + 0.00793966 Siroheme + 0.00180606 Bactoprenyl diphosphate + 0.00793966 Fe2+ + 0.00793966 fe3 + 0.00180606 tcam + 0.00793966 ACP + 0.00793966 2-Demethylmenaquinone 8 + 0.00793966 Menaquinone 8 + 0.00858713 phosphatidylethanolamine dioctadecanoyl + 0.00858713 Phosphatidylglycerol dioctadecanoyl + 0.00793966 Ubiquinone-8 + 0.00180606 Peptidoglycan polymer (n subunits) + 0.00180606 glycerol teichoic acid (n=45), linked, unsubstituted + 0.00180606 glycerol teichoic acid (n=45), linked, D-ala substituted + 0.00180606 glycerol teichoic acid (n=45), linked, glucose substituted + 0.00858713 Diisoheptadecanoylphosphatidylethanolamine + 0.00858713 Dianteisoheptadecanoylphosphatidylethanolamine + 0.00858713 Diisoheptadecanoylphosphatidylglycerol + 0.00858713 Dianteisoheptadecanoylphosphatidylglycerol + 0.00180606 Stearoyllipoteichoic acid (n=24), linked, unsubstituted + 0.00180606 Isoheptadecanoyllipoteichoic acid (n=24), linked, unsubstituted + 0.00180606 Anteisoheptadecanoyllipoteichoic acid (n=24), linked, unsubstituted + 0.00180606 Stearoyllipoteichoic acid (n=24), linked, glucose substituted + 0.00180606 Isoheptadecanoyllipoteichoic acid (n=24), linked, glucose substituted + 0.00180606 Anteisoheptadecanoyllipoteichoic acid (n=24), linked, glucose substituted + 0.00180606 Stearoyllipoteichoic acid (n=24), linked, N-acetyl-D-glucosamine + 0.00180606 Isoheptadecanoyllipoteichoic acid (n=24), linked, N-acetyl-D-glucosamine + 0.00180606 Anteisoheptadecanoyllipoteichoic acid (n=24), linked, N-acetyl-D-glucosamine + 0.00180606 Stearoyllipoteichoic acid (n=24), linked, D-alanine substituted + 0.00180606 Isoheptadecanoyllipoteichoic acid (n=24), linked, D-alanine substituted + 0.00180606 Anteisoheptadecanoyllipoteichoic acid (n=24), linked, D-alanine substituted + 0.00858713 Stearoylcardiolipin (B. subtilis) + 0.00858713 Isoheptadecanoylcardiolipin (B. subtilis) + 0.00858713 Anteisoheptadecanoylcardiolipin (B. subtilis) + Protein biosynthesis + DNA replication + RNA transcription → 45.354 H2O + 41.257 ADP + 41.2491 Phosphate + 0.184902 PPi + 0.00793966 Dimethylbenzimidazole + 0.00793966 Cobinamide + Biomass + 0.00793966 apo-ACP + 0.00722423 Peptidoglycan polymer (n-1 subunits)  (cytosol)

14. Peptidoglycan subunit synthesis (rxn10199_c)
   Undecaprenyl-diphospho-N-acetylmuramoyl--N-acetylglucosamine-L-ala-D-glu-meso-2-6-diaminopimeloyl-D-ala-D-ala + Peptidoglycan polymer (n-1 subunits) ⇌ Bactoprenyl diphosphate + Peptidoglycan polymer (n subunits)  (cytosol)
   Genes: 508451_._22_._peg_._1137 or 508451_._22_._peg_._2016 or 508451_._22_._peg_._406

15. Teichoic acid (unsubstituted) export (rxn10194_c), EC 3.6.3.40
   Prenol-45n teichoic acid + Peptidoglycan polymer (n-1 subunits) → H+ + Undecaprenylphosphate + glycerol teichoic acid (n=45), linked, unsubstituted  (cytosol)

16. Teichoic acid (glucose substituted) export (rxn10195_c), EC 3.6.3.40
   Prenol-45n teichoic acid-glucose substituted + Peptidoglycan polymer (n-1 subunits) → H+ + Undecaprenylphosphate + glycerol teichoic acid (n=45), linked, glucose substituted  (cytosol)

17. Teichoic acid (D-alanine substituted) export (rxn10196_c), EC 3.6.3.40
   Prenol-45n teichoic acid-alanine substituted + Peptidoglycan polymer (n-1 subunits) → H+ + Undecaprenylphosphate + glycerol teichoic acid (n=45), linked, D-ala substituted  (cytosol)

18. methionyl aminopeptidase (rxn12644_c)
   H2O + ala-L-Thr-L ⇌ L-Alanine + L-Threonine  (cytosol)
   Genes: 508451_._22_._peg_._1830 or 508451_._22_._peg_._325

19. aminopeptidase (rxn12639_c), EC 3.4.13.18
   H2O + Ala-Gln ⇌ L-Alanine + L-Glutamine  (cytosol)
   Genes: 508451_._22_._peg_._1830 or 508451_._22_._peg_._325

20. aminopeptidase (rxn12633_c), EC 3.4.13.18
   H2O + ala-L-asp-L ⇌ L-Alanine + L-Aspartate  (cytosol)
   Genes: 508451_._22_._peg_._1830 or 508451_._22_._peg_._325

21. aminopeptidase (rxn12642_c), EC 3.4.13.18
   H2O + Ala-His ⇌ L-Alanine + L-Histidine  (cytosol)
   Genes: 508451_._22_._peg_._1830 or 508451_._22_._peg_._325

22. methionyl aminopeptidase (rxn12636_c)
   H2O + H+ + met-L-ala-L ⇌ L-Alanine + L-Methionine  (cytosol)
   Genes: 508451_._22_._peg_._1830 or 508451_._22_._peg_._325

23. aminopeptidase (rxn12635_c), EC 3.4.13.18
   H2O + Gly-Met ⇌ Glycine + L-Methionine  (cytosol)
   Genes: 508451_._22_._peg_._1830 or 508451_._22_._peg_._325

24. Gly-Leu aminopeptidase (rxn12845_c), EC 3.4.11.2
   H2O + Gly-Leu ⇌ Glycine + L-Leucine  (cytosol)
   Genes: 508451_._22_._peg_._1830 or 508451_._22_._peg_._325

25. Glycodeoxycholate amidohydrolase (rxn03094_c), EC 3.5.1.24
   H2O + Glycodeoxycholate ⇌ Glycine + Deoxycholate  (cytosol)
   Genes: 508451_._22_._peg_._28

26. methionyl aminopeptidase (rxn12645_c)
   H2O + gly-asn-L ⇌ Glycine + L-Asparagine  (cytosol)
   Genes: 508451_._22_._peg_._1830 or 508451_._22_._peg_._325

27. Taurodeoxycholate amidohydrolase (rxn03095_c), EC 3.5.1.24
   H2O + Taurodeoxycholate ⇌ Taurine + Deoxycholate  (cytosol)
   Genes: 508451_._22_._peg_._28

28. thiazole phosphate synthesis (rxn09310_c)
   ATP + L-Tyrosine + L-Cysteine + 1-deoxy-D-xylulose5-phosphate → H2O + CO2 + PPi + AMP + L-Alanine + 2 H+ + 4-Methyl-5--2-phosphoethyl-thiazole + 4-Hydroxy-benzylalcohol  (cytosol)
   Genes: 508451_._22_._peg_._1619

29. O-Acylcarnitine acylhydrolase (rxn06062_c), EC 3.1.1.28
   H2O + O-Acylcarnitine ⇌ Carboxylic acid + H+ + Carnitine  (cytosol)
   Genes: 508451_._22_._peg_._979

30. rxn07056 (rxn07056_c), EC 3.5.1.1, 3.5.1.12, 3.5.1.19
   H2O + Amide ⇌ NH3 + Carboxylic acid  (cytosol)
   Genes: 508451_._22_._peg_._183 or 508451_._22_._peg_._275

31. isohexadecanoyl-lipoteichoic acid synthesis (n=24), linked, unsubstituted (rxn10297_c), EC 2.7.8.12
   24 CDPglycerol + Diglucosyl-1,2 diisohexadecanoylglycerol ⇌ 24 CMP + 24 H+ + Isohexadecanoyllipoteichoic acid (n=24), linked, unsubstituted  (cytosol)
   Genes: 508451_._22_._peg_._33

32. isohexadecanoyl-lipoteichoic acid synthesis (n=24), unlinked, D-alanine substituted (rxn10324_c)
   24 ATP + 24 D-Alanine + Isohexadecanoyllipoteichoic acid (n=24), linked, unsubstituted → 24 PPi + 24 AMP + 48 H+ + Isohexadecanoyllipoteichoic acid (n=24), linked, D-alanine substituted  (cytosol)
   Genes: 508451_._22_._peg_._604

33. isohexadecanoyl-lipoteichoic acid synthesis (n=24), linked, glucose substituted (rxn10306_c), EC 2.4.1.52
   24 UDP-glucose + Isohexadecanoyllipoteichoic acid (n=24), linked, unsubstituted ⇌ 24 UDP + Isohexadecanoyllipoteichoic acid (n=24), linked, glucose substituted  (cytosol)
   Genes: 508451_._22_._peg_._42

34. DNA replication (rxn13783_c)
   → DNA replication  (cytosol)
   Genes: (508451_._22_._peg_._1503 or 508451_._22_._peg_._1977) and (508451_._22_._peg_._1956 or 508451_._22_._peg_._223) and 508451_._22_._peg_._1159 and 508451_._22_._peg_._1538 and 508451_._22_._peg_._1539 and 508451_._22_._peg_._1600 and 508451_._22_._peg_._229 and 508451_._22_._peg_._230 and 508451_._22_._peg_._237 and 508451_._22_._peg_._27 and 508451_._22_._peg_._312 and 508451_._22_._peg_._359 and 508451_._22_._peg_._430 and 508451_._22_._peg_._436 and 508451_._22_._peg_._511 and 508451_._22_._peg_._513 and 508451_._22_._peg_._514 and 508451_._22_._peg_._517 and 508451_._22_._peg_._518

35. ATP:D-ribose-5-phosphate 1-phosphotransferase (rxn00771_c), EC 2.7.1.18
   ATP + H+ + ribose-5-phosphate ⇌ ADP + Ribose 1,5-bisphosphate  (cytosol)
   Genes: 508451_._22_._peg_._1000

36. isohexadecanoyl-phosphatidate cytidylyltransferase (rxn10225_c), EC 2.7.7.41
   CTP + 1,2-diisohexadecanoyl-sn-glycerol 3-phosphate ⇌ PPi + H+ + CDP-1,2-diisohexadecanoylglycerol  (cytosol)
   Genes: 508451_._22_._peg_._1476

37. isohexadecanoyl-CDPdiacylglycerol:sn-glycerol-3-phosphate 3-phosphatidyltransferase (rxn10264_c), EC 2.7.8.5
   Glycerol-3-phosphate + CDP-1,2-diisohexadecanoylglycerol ⇌ CMP + Diisohexadecanoylphosphatidylglycerophosphate  (cytosol)
   Genes: 508451_._22_._peg_._969

38. rxn03463 (rxn03463_c), EC 2.4.99.8
   CMP-N-acetylneuraminate + GT1a ⇌ CMP + H+ + GQ1  (cytosol)
   Genes: 508451_._22_._peg_._318

39. Lactose galactohydrolase (rxn00816_c), EC 3.2.1.108, 3.2.1.23
   H2O + LACT ⇌ D-Glucose + Galactose  (cytosol)
   Genes: 508451_._22_._peg_._952 or 508451_._22_._peg_._949 or 508451_._22_._peg_._953 or 508451_._22_._peg_._949

40. Maltodextrin glucosidase (maltopentaose) (rxn08934_c)
   H2O + Maltopentaose ⇌ D-Glucose + Maltotetraose  (cytosol)
   Genes: 508451_._22_._peg_._1342

41. Maltodextrin glucosidase (maltohexaose) (rxn08935_c)
   H2O + Maltohexaose ⇌ D-Glucose + Maltopentaose  (cytosol)
   Genes: 508451_._22_._peg_._1342

42. Maltodextrin glucosidase (maltotetraose) (rxn08933_c)
   H2O + Maltotetraose ⇌ D-Glucose + Amylotriose  (cytosol)
   Genes: 508451_._22_._peg_._1342

43. D-glucose aldose-ketose-isomerase (rxn00223_c), EC 5.3.1.5
   D-Glucose ⇌ D-Fructose  (cytosol)
   Genes: 508451_._22_._peg_._1210

44. ATP:D-fructose 6-phosphotransferase (rxn00547_c), EC 2.7.1.1, 2.7.1.4
   ATP + D-Fructose ⇌ ADP + H+ + D-fructose-6-phosphate  (cytosol)
   Genes: 508451_._22_._peg_._505

45. ITP:D-fructose-6-phosphate 1-phosphotransferase (rxn00557_c), EC 2.7.1.11
   ITP + D-fructose-6-phosphate ⇌ H+ + IDP + D-fructose-1,6-bisphosphate  (cytosol)
   Genes: 508451_._22_._peg_._560 or 508451_._22_._peg_._561

46. UTP:D-fructose-6-phosphate 1-phosphotransferase (rxn00556_c), EC 2.7.1.11
   UTP + D-fructose-6-phosphate ⇌ UDP + H+ + D-fructose-1,6-bisphosphate  (cytosol)
   Genes: 508451_._22_._peg_._560 or 508451_._22_._peg_._561

47. ADP:D-fructose-6-phosphate 1-phosphotransferase (rxn04043_c), EC 2.7.1.146
   ADP + D-fructose-6-phosphate ⇌ AMP + 2 H+ + D-fructose-1,6-bisphosphate  (cytosol)
   Genes: 508451_._22_._peg_._859

48. CTP:D-fructose-6-phosphate 1-phosphotransferase (rxn00554_c), EC 2.7.1.11
   CTP + D-fructose-6-phosphate ⇌ H+ + CDP + D-fructose-1,6-bisphosphate  (cytosol)
   Genes: 508451_._22_._peg_._560 or 508451_._22_._peg_._561

49. D-mannose-6-phosphate aldose-ketose-isomerase (rxn00559_c), EC 5.3.1.8
   D-mannose-6-phosphate ⇌ D-fructose-6-phosphate  (cytosol)
   Genes: 508451_._22_._peg_._1204

50. D-glucose-6-phosphate aldose-ketose-isomerase (rxn00558_c), EC 5.3.1.9
   D-glucose-6-phosphate ⇌ D-fructose-6-phosphate  (cytosol)
   Genes: 508451_._22_._peg_._1210

51. Maltodextrin glucosidase (maltoheptaose) (rxn08936_c)
   H2O + Maltoheptaose ⇌ D-Glucose + Maltohexaose  (cytosol)
   Genes: 508451_._22_._peg_._1342

52. Gal-beta1->3GalNAc-beta1->4Gal-beta1->4Glc-beta1->1'Cer galactohydrolase (rxn03462_c), EC 3.2.1.23
   H2O + GA1 ⇌ Galactose + GA2  (cytosol)
   Genes: 508451_._22_._peg_._949

53. ATP:nucleoside-phosphate phosphotransferase (rxn05814_c), EC 2.7.4.4
   ATP + Nucleoside phosphate ⇌ ADP + NDP  (cytosol)
   Genes: 508451_._22_._peg_._314

54. CDP-diacylglycerol synthetase (n-C14:1) (rxn08308_c), EC 2.7.7.41
   CTP + 1,2-ditetradec-7-enoyl-sn-glycerol 3-phosphate ⇌ PPi + H+ + CDP-1,2-ditetradec-7-enoylglycerol  (cytosol)
   Genes: 508451_._22_._peg_._1476

55. Phosphatidylglycerol synthase (n-C14:1) (rxn09110_c), EC 2.7.8.5
   Glycerol-3-phosphate + CDP-1,2-ditetradec-7-enoylglycerol ⇌ CMP + Phosphatidylglycerophosphate ditetradec-7-enoyl  (cytosol)
   Genes: 508451_._22_._peg_._969

56. Glycerophosphodiester phosphodiesterase (Glycerophosphoglycerol) (rxn08669_c), EC 3.1.4.46
   H2O + Glycerophosphoglycerol ⇌ H+ + Glycerol-3-phosphate + Glycerol  (cytosol)
   Genes: 508451_._22_._peg_._1704 or 508451_._22_._peg_._2018

57. isopentadecanoyl-CDPdiacylglycerol:sn-glycerol-3-phosphate 3-phosphatidyltransferase (rxn10262_c), EC 2.7.8.5
   Glycerol-3-phosphate + CDP-1,2-diisopentadecanoylglycerol ⇌ CMP + Diisopentadecanoylphosphatidylglycerophosphate  (cytosol)
   Genes: 508451_._22_._peg_._969

58. anteisopentadecanoyl-CDPdiacylglycerol:sn-glycerol-3-phosphate 3-phosphatidyltransferase (rxn10263_c), EC 2.7.8.5
   Glycerol-3-phosphate + CDP-1,2-dianteisopentadecanoylglycerol ⇌ CMP + Dianteisopentadecanoylphosphatidylglycerophosphate  (cytosol)
   Genes: 508451_._22_._peg_._969

59. Phosphatidylglycerol synthase (n-C16:0) (rxn09111_c), EC 2.7.8.5
   Glycerol-3-phosphate + CDP-1,2-dihexadecanoylglycerol ⇌ CMP + Phosphatidylglycerophosphate dihexadecanoyl  (cytosol)
   Genes: 508451_._22_._peg_._969

60. Phosphatidylglycerol synthase (n-C18:1) (rxn09114_c), EC 2.7.8.5
   Glycerol-3-phosphate + CDP-1,2-dioctadec-11-enoylglycerol ⇌ CMP + Phosphatidylglycerophosphate dioctadec-11-enoyl  (cytosol)
   Genes: 508451_._22_._peg_._969

61. Phosphatidylglycerol synthase (n-C18:0) (rxn09113_c), EC 2.7.8.5
   Glycerol-3-phosphate + CDP-1,2-dioctadecanoylglycerol ⇌ CMP + Phosphatidylglycerophosphate dioctadecanoyl  (cytosol)
   Genes: 508451_._22_._peg_._969

62. anteisoheptadecanoyl-CDPdiacylglycerol:sn-glycerol-3-phosphate 3-phosphatidyltransferase (rxn10260_c), EC 2.7.8.5
   Glycerol-3-phosphate + CDP-1,2-dianteisoheptadecanoylglycerol ⇌ CMP + Dianteisoheptadecanoylphosphatidylglycerophosphate  (cytosol)
   Genes: 508451_._22_._peg_._969

63. anteisoheptadecanoyl-Phosphatidylglycerophosphate phosphohydrolase (rxn10266_c), EC 3.1.3.27
   H2O + Dianteisoheptadecanoylphosphatidylglycerophosphate → Phosphate + H+ + Dianteisoheptadecanoylphosphatidylglycerol  (cytosol)

64. anteisoheptadecanoyl-cardiolipin synthase (rxn10338_c)
   2 Dianteisoheptadecanoylphosphatidylglycerol → Glycerol + Anteisoheptadecanoylcardiolipin (B. subtilis)  (cytosol)

65. Phosphatidylglycerol synthase (n-C14:0) (rxn09109_c), EC 2.7.8.5
   Glycerol-3-phosphate + CDP-1,2-ditetradecanoylglycerol ⇌ CMP + Phosphatidylglycerophosphate ditetradecanoyl  (cytosol)
   Genes: 508451_._22_._peg_._969

66. isoheptadecanoyl-CDPdiacylglycerol:sn-glycerol-3-phosphate 3-phosphatidyltransferase (rxn10259_c), EC 2.7.8.5
   Glycerol-3-phosphate + CDP-1,2-diisoheptadecanoylglycerol ⇌ CMP + Diisoheptadecanoylphosphatidylglycerophosphate  (cytosol)
   Genes: 508451_._22_._peg_._969

67. isoheptadecanoyl-Phosphatidylglycerophosphate phosphohydrolase (rxn10265_c), EC 3.1.3.27
   H2O + Diisoheptadecanoylphosphatidylglycerophosphate → Phosphate + H+ + Diisoheptadecanoylphosphatidylglycerol  (cytosol)

68. isoheptadecanoyl-cardiolipin synthase (rxn10337_c)
   2 Diisoheptadecanoylphosphatidylglycerol → Glycerol + Isoheptadecanoylcardiolipin (B. subtilis)  (cytosol)

69. isotetradecanoyl-CDPdiacylglycerol:sn-glycerol-3-phosphate 3-phosphatidyltransferase (rxn10261_c), EC 2.7.8.5
   Glycerol-3-phosphate + CDP-1,2-diisotetradecanoylglycerol ⇌ CMP + Diisotetradecanoylphosphatidylglycerophosphate  (cytosol)
   Genes: 508451_._22_._peg_._969

70. Phosphatidylglycerol synthase (n-C12:0) (rxn09108_c), EC 2.7.8.5
   Glycerol-3-phosphate + CDP-1,2-didodecanoylglycerol ⇌ CMP + Phosphatidylglycerophosphate didodecanoyl  (cytosol)
   Genes: 508451_._22_._peg_._969

71. Phosphatidylglycerol synthase (n-C16:1) (rxn09112_c), EC 2.7.8.5
   Glycerol-3-phosphate + CDP-1,2-dihexadec-9-enoylglycerol ⇌ CMP + Phosphatidylglycerophosphate dihexadec-9-enoyl  (cytosol)
   Genes: 508451_._22_._peg_._969

72. Lysophospholipase L2 (2-acylglycerophosphotidate, n-C18:0) (rxn08822_c), EC 3.1.1.5
   2 H+ + Glycerol-3-phosphate + ocdca → H2O + 2-octadecanoyl-sn-glycerol 3-phosphate  (cytosol)

73. Phospholipase A1 (phosphatidate, n-C18:0) (periplasm) (rxn09128_c), EC 3.1.1.32
   H+ + ocdca + 2-octadecanoyl-sn-glycerol 3-phosphate → H2O + 1,2-dioctadecanoyl-sn-glycerol 3-phosphate  (cytosol)

74. CDP-diacylglycerol synthetase (n-C18:0) (rxn08311_c), EC 2.7.7.41
   CTP + 1,2-dioctadecanoyl-sn-glycerol 3-phosphate ⇌ PPi + H+ + CDP-1,2-dioctadecanoylglycerol  (cytosol)
   Genes: 508451_._22_._peg_._1476

75. Phosphatidate phosphatase (n-C18:0) (rxn09067_c), EC 3.1.3.4
   H2O + 1,2-dioctadecanoyl-sn-glycerol 3-phosphate → Phosphate + H+ + 1,2-Diacyl-sn-glycerol dioctadecanoyl  (cytosol)

76. stearoyl-UDP-glucosyltransferase (monoglucosyl) (rxn10282_c)
   UDP-glucose + 1,2-Diacyl-sn-glycerol dioctadecanoyl → UDP + Monoglucosyl-1,2 distearoylglycerol  (cytosol)

77. stearoyl-UDP-glucosyltransferase (diglucosyl) (rxn10273_c)
   UDP-glucose + Monoglucosyl-1,2 distearoylglycerol → UDP + Diglucosyl-1,2 distearoylglycerol  (cytosol)

78. stearoyl-lipoteichoic acid synthesis (n=24), linked, unsubstituted (rxn10291_c), EC 2.7.8.12
   24 CDPglycerol + Diglucosyl-1,2 distearoylglycerol ⇌ 24 CMP + 24 H+ + Stearoyllipoteichoic acid (n=24), linked, unsubstituted  (cytosol)
   Genes: 508451_._22_._peg_._33

79. stearoyl-lipoteichoic acid synthesis (n=24), linked, glucose substituted (rxn10300_c), EC 2.4.1.52
   24 UDP-glucose + Stearoyllipoteichoic acid (n=24), linked, unsubstituted ⇌ 24 UDP + Stearoyllipoteichoic acid (n=24), linked, glucose substituted  (cytosol)
   Genes: 508451_._22_._peg_._42

80. stearoyl-lipoteichoic acid synthesis (n=24), unlinked, D-alanine substituted (rxn10318_c)
   24 ATP + 24 D-Alanine + Stearoyllipoteichoic acid (n=24), linked, unsubstituted → 24 PPi + 24 AMP + 48 H+ + Stearoyllipoteichoic acid (n=24), linked, D-alanine substituted  (cytosol)
   Genes: 508451_._22_._peg_._604

81. stearoyl-lipoteichoic acid synthesis (n=24), linked, N-acetylglucosamine substituted (rxn10309_c), EC 2.7.8.-
   24 UDP-N-acetylglucosamine + Stearoyllipoteichoic acid (n=24), linked, unsubstituted → 24 UDP + Stearoyllipoteichoic acid (n=24), linked, N-acetyl-D-glucosamine  (cytosol)

82. isoheptadecanoyl-glycerol-3-phosphate O-acyltransferase (rxn10205_c), EC 2.3.1.15
   Glycerol-3-phosphate + fa11coa → CoA + 1-isoheptadecanoyl-sn-glycerol 3-phosphate  (cytosol)

83. isoheptadecanoyl-1-acylglycerol-3-phosphate O-acyltransferase (rxn10214_c), EC 2.3.1.51
   fa11coa + 1-isoheptadecanoyl-sn-glycerol 3-phosphate → CoA + H+ + 1,2-diisoheptadecanoyl-sn-glycerol 3-phosphate  (cytosol)

84. isoheptadecanoyl-phosphatidate cytidylyltransferase (rxn10220_c), EC 2.7.7.41
   CTP + 1,2-diisoheptadecanoyl-sn-glycerol 3-phosphate ⇌ PPi + H+ + CDP-1,2-diisoheptadecanoylglycerol  (cytosol)
   Genes: 508451_._22_._peg_._1476

85. isoheptadecanoyl-CDPdiacylglycerol-serine O-phosphatidyltransferase (rxn10226_c), EC 2.7.8.8
   L-Serine + CDP-1,2-diisoheptadecanoylglycerol → CMP + 2 H+ + Diisoheptadecanoylphosphatidylserine  (cytosol)

86. isoheptadecanoyl-phosphatidylserine decarboxylase (rxn10232_c), EC 4.1.1.65
   2 H+ + Diisoheptadecanoylphosphatidylserine → CO2 + Diisoheptadecanoylphosphatidylethanolamine  (cytosol)

87. isoheptadecanoyl-phosphatidic acid phosphatase (rxn10238_c), EC 3.1.3.4
   H2O + 1,2-diisoheptadecanoyl-sn-glycerol 3-phosphate → Phosphate + H+ + 1,2-Diisoheptadecanoyl-sn-glycerol  (cytosol)

88. isoheptadecanoyl-UDP-glucosyltransferase (monoglucosyl) (rxn10283_c)
   UDP-glucose + 1,2-Diisoheptadecanoyl-sn-glycerol → UDP + Monoglucosyl-1,2 diisoheptadecanoylglycerol  (cytosol)

89. isoheptadecanoyl-UDP-glucosyltransferase (diglucosyl) (rxn10274_c)
   UDP-glucose + Monoglucosyl-1,2 diisoheptadecanoylglycerol → UDP + Diglucosyl-1,2 diisoheptadecanoylglycerol  (cytosol)

90. isoheptadecanoyl-lipoteichoic acid synthesis (n=24), linked, unsubstituted (rxn10292_c), EC 2.7.8.12
   24 CDPglycerol + Diglucosyl-1,2 diisoheptadecanoylglycerol ⇌ 24 CMP + 24 H+ + Isoheptadecanoyllipoteichoic acid (n=24), linked, unsubstituted  (cytosol)
   Genes: 508451_._22_._peg_._33

91. isoheptadecanoyl-lipoteichoic acid synthesis (n=24), linked, glucose substituted (rxn10301_c), EC 2.4.1.52
   24 UDP-glucose + Isoheptadecanoyllipoteichoic acid (n=24), linked, unsubstituted ⇌ 24 UDP + Isoheptadecanoyllipoteichoic acid (n=24), linked, glucose substituted  (cytosol)
   Genes: 508451_._22_._peg_._42

92. isoheptadecanoyl-lipoteichoic acid synthesis (n=24), unlinked, D-alanine substituted (rxn10319_c)
   24 ATP + 24 D-Alanine + Isoheptadecanoyllipoteichoic acid (n=24), linked, unsubstituted → 24 PPi + 24 AMP + 48 H+ + Isoheptadecanoyllipoteichoic acid (n=24), linked, D-alanine substituted  (cytosol)
   Genes: 508451_._22_._peg_._604

93. isoheptadecanoyl-lipoteichoic acid synthesis (n=24), linked, N-acetylglucosamine substituted (rxn10310_c), EC 2.7.8.-
   24 UDP-N-acetylglucosamine + Isoheptadecanoyllipoteichoic acid (n=24), linked, unsubstituted → 24 UDP + Isoheptadecanoyllipoteichoic acid (n=24), linked, N-acetyl-D-glucosamine  (cytosol)

94. anteisoheptadecanoyl-glycerol-3-phosphate O-acyltransferase (rxn10206_c), EC 2.3.1.15
   Glycerol-3-phosphate + fa12coa → CoA + 1-anteisoheptadecanoyl-sn-glycerol 3-phosphate  (cytosol)

95. anteisoheptadecanoyl-1-acylglycerol-3-phosphate O-acyltransferase (rxn10215_c), EC 2.3.1.51
   fa12coa + 1-anteisoheptadecanoyl-sn-glycerol 3-phosphate → CoA + H+ + 1,2-dianteisoheptadecanoyl-sn-glycerol 3-phosphate  (cytosol)

96. anteisoheptadecanoyl-phosphatidate cytidylyltransferase (rxn10221_c), EC 2.7.7.41
   CTP + 1,2-dianteisoheptadecanoyl-sn-glycerol 3-phosphate ⇌ PPi + H+ + CDP-1,2-dianteisoheptadecanoylglycerol  (cytosol)
   Genes: 508451_._22_._peg_._1476

97. anteisoheptadecanoyl-CDPdiacylglycerol-serine O-phosphatidyltransferase (rxn10227_c), EC 2.7.8.8
   L-Serine + CDP-1,2-dianteisoheptadecanoylglycerol → CMP + 2 H+ + Dianteisoheptadecanoylphosphatidylserine  (cytosol)

98. anteisoheptadecanoyl-phosphatidylserine decarboxylase (rxn10233_c), EC 4.1.1.65
   2 H+ + Dianteisoheptadecanoylphosphatidylserine → CO2 + Dianteisoheptadecanoylphosphatidylethanolamine  (cytosol)

99. anteisoheptadecanoyl-phosphatidic acid phosphatase (rxn10239_c), EC 3.1.3.4
   H2O + 1,2-dianteisoheptadecanoyl-sn-glycerol 3-phosphate → Phosphate + H+ + 1,2-Dianteisoheptadecanoyl-sn-glycerol  (cytosol)

100. anteisoheptadecanoyl-UDP-glucosyltransferase (monoglucosyl) (rxn10284_c)
   UDP-glucose + 1,2-Dianteisoheptadecanoyl-sn-glycerol → UDP + Monoglucosyl-1,2 dianteisoheptadecanoylglycerol  (cytosol)

101. anteisoheptadecanoyl-UDP-glucosyltransferase (diglucosyl) (rxn10275_c)
   UDP-glucose + Monoglucosyl-1,2 dianteisoheptadecanoylglycerol → UDP + Diglucosyl-1,2 dianteisoheptadecanoylglycerol  (cytosol)

102. anteisoheptadecanoyl-lipoteichoic acid synthesis (n=24), linked, unsubstituted (rxn10293_c), EC 2.7.8.12
   24 CDPglycerol + Diglucosyl-1,2 dianteisoheptadecanoylglycerol ⇌ 24 CMP + 24 H+ + Anteisoheptadecanoyllipoteichoic acid (n=24), linked, unsubstituted  (cytosol)
   Genes: 508451_._22_._peg_._33

103. anteisoheptadecanoyl-lipoteichoic acid synthesis (n=24), linked, glucose substituted (rxn10302_c), EC 2.4.1.52
   24 UDP-glucose + Anteisoheptadecanoyllipoteichoic acid (n=24), linked, unsubstituted ⇌ 24 UDP + Anteisoheptadecanoyllipoteichoic acid (n=24), linked, glucose substituted  (cytosol)
   Genes: 508451_._22_._peg_._42

104. anteisoheptadecanoyl-lipoteichoic acid synthesis (n=24), unlinked, D-alanine substituted (rxn10320_c)
   24 ATP + 24 D-Alanine + Anteisoheptadecanoyllipoteichoic acid (n=24), linked, unsubstituted → 24 PPi + 24 AMP + 48 H+ + Anteisoheptadecanoyllipoteichoic acid (n=24), linked, D-alanine substituted  (cytosol)
   Genes: 508451_._22_._peg_._604

105. anteisoheptadecanoyl-lipoteichoic acid synthesis (n=24), linked, N-acetylglucosamine substituted (rxn10311_c), EC 2.7.8.-
   24 UDP-N-acetylglucosamine + Anteisoheptadecanoyllipoteichoic acid (n=24), linked, unsubstituted → 24 UDP + Anteisoheptadecanoyllipoteichoic acid (n=24), linked, N-acetyl-D-glucosamine  (cytosol)

106. NADH dehydrogenase (menaquinone-8 & 0 protons) (rxn08971_c), EC 1.6.5.3
   NADH + H+ + Menaquinone 8 → NAD + Menaquinol 8  (cytosol)
   Genes: 508451_._22_._peg_._2214

107. quinone reductase (rxn08976_c), EC 1.6.5.2, 1.6.5.3
   NADH + H+ + 2-Demethylmenaquinone 8 → NAD + 2-Demethylmenaquinol 8  (cytosol)
   Genes: 508451_._22_._peg_._2214

108. rxn03185 (rxn03185_c), EC 2.4.99.8
   CMP-N-acetylneuraminate + GD1a ⇌ CMP + H+ + GT1b  (cytosol)
   Genes: 508451_._22_._peg_._318

109. rxn02687 (rxn02687_c), EC 1.1.1.379, 1.2.1.-
   NAD + (R)-Mandelate ⇌ NADH + H+ + Benzoylformate  (cytosol)
   Genes: 508451_._22_._peg_._1320

110. 2-Aryl-2-methylmalonate carboxy-lyase (rxn03509_c), EC 4.1.1.76
   H+ + 2-Aryl-2-methylmalonate ⇌ CO2 + 2-Arylpropionate  (cytosol)
   Genes: 508451_._22_._peg_._1406

111. ATP:sedoheptulose 1-phosphotransferase (rxn02703_c), EC 2.7.1.3
   ATP + Volemulose ⇌ ADP + Sedoheptulose 1-phosphate  (cytosol)
   Genes: 508451_._22_._peg_._72

112. reduced-riboflavin:NAD+ oxidoreductase (rxn08521_c), EC 1.5.1.30, 1.5.1.41
   NADH + 2 H+ + Riboflavin ⇌ NAD + Reduced riboflavin  (cytosol)
   Genes: 508451_._22_._peg_._321

113. NAD kinase (dTTP) (rxn10060_c), EC 2.7.1.23
   NAD + TTP ⇌ NADP + H+ + dTDP  (cytosol)
   Genes: 508451_._22_._peg_._1437

114. methionyl aminopeptidase (rxn12638_c)
   H2O + gly-pro-L → Glycine + L-Proline  (cytosol)
   Genes: 508451_._22_._peg_._1830 or 508451_._22_._peg_._325

115. isotetradecanoyl-phosphatidate cytidylyltransferase (rxn10222_c), EC 2.7.7.41
   CTP + 1,2-diisotetradecanoyl-sn-glycerol 3-phosphate ⇌ PPi + H+ + CDP-1,2-diisotetradecanoylglycerol  (cytosol)
   Genes: 508451_._22_._peg_._1476

116. lactate oxidation (rxn08792_c), EC 1.1.2.3
   L-Lactate + Ubiquinone-8 → Pyruvate + Ubiquinol-8  (cytosol)
   Genes: 508451_._22_._peg_._1817 or 508451_._22_._peg_._2054 or 508451_._22_._peg_._48 or 508451_._22_._peg_._559

117. Biuret amidohydrolase (rxn03848_c), EC 3.5.1.84
   H2O + H+ + Biuret ⇌ CO2 + NH3 + Urea  (cytosol)
   Genes: 508451_._22_._peg_._1610 or 508451_._22_._peg_._553